Cardiolipin Biosynthesis CL(i-12:0/i-15:0/i-15:0/i-14:0) (SMP0052202, PW053110)

Organism: Homo sapiens
Category: Disease

Description:
Cardiolipin (CL) is an important component of the inner mitochondrial membrane where it constitutes about 20% of the total lipid composition. It is essential for the optimal function of numerous enzymes that are involved in mitochondrial energy metabolism. (Wikipedia) Cardiolipin biosynthesis occurs mainly in the mitochondria, but there also exists an alternative synthesis route for CDP-diacylglycerol that takes place in the endoplasmic reticulum. This second route may supplement this pathway. All membrane-localized enzymes are coloured dark green in the image. First, dihydroxyacetone phosphate (or glycerone phosphate) from glycolysis is used by the cytosolic enzyme glycerol-3-phosphate dehydrogenase [NAD(+)] to synthesize sn-glycerol 3-phosphate. Second, the mitochondrial outer membrane enzyme glycerol-3-phosphate acyltransferase esterifies an acyl-group to the sn-1 position of sn-glycerol 3-phosphate to form 1-acyl-sn-glycerol 3-phosphate (lysophosphatidic acid or LPA). Third, the enzyme 1-acyl-sn-glycerol-3-phosphate acyltransferase converts LPA into phosphatidic acid (PA or 1,2-diacyl-sn-glycerol 3-phosphate) by esterifying an acyl-group to the sn-2 position of the glycerol backbone. PA is then transferred to the inner mitochondrial membrane to continue cardiolipin synthesis. Fourth, magnesium-dependent phosphatidate cytidylyltransferase catalyzes the conversion of PA into CDP-diacylglycerol. Fifth, CDP-diacylglycerol--glycerol-3-phosphate 3-phosphatidyltransferase synthesizes phosphatidylglycerophosphate (PGP). Sixth, phosphatidylglycerophosphatase and protein-tyrosine phosphatase dephosphorylates PGP to form phosphatidylglycerol (PG). Last, cardiolipin synthase catalyzes the synthesis of cardiolipin by transferring a phosphatidyl group from a second CDP-diacylglycerol to PG. It requires a divalent metal cation cofactor. Newly synthesized cardiolipins undergo remodeling, a process carried out by the enzyme tafazzin. A mutated tafazzin gene disrupts this post-synthetic remodeling and causes Barth syndrome (BTHS), an X-linked human disease (PMID: 16973164). BTHS patients seem to lack acyl specificity and consequently, many potential cardiolipin species can exist (PMID: 16226238).

Proteins:
Phosphatidate cytidylyltransferase 2 (CDS2, O95674); Cardiolipin synthase (CRLS1, Q9UJA2); CDP-diacylglycerol--glycerol-3-phosphate 3-phosphatidyltransferase, mitochondrial (PGS1, Q32NB8); Glycerol-3-phosphate acyltransferase 1, mitochondrial (GPAM, Q9HCL2); Glycerol-3-phosphate dehydrogenase [NAD(+)], cytoplasmic (GPD1, P21695); Phosphatidylglycerophosphatase and protein-tyrosine phosphatase 1 (PTPMT1, Q8WUK0); 1-acyl-sn-glycerol-3-phosphate acyltransferase epsilon (AGPAT5, Q9NUQ2)

Metabolites:
CDP-DG(i-12:0/i-15:0); CDP-DG(i-15:0/i-14:0); CL(i-12:0/i-15:0/i-15:0/i-14:0); Coenzyme A; Cytidine monophosphate; Cytidine triphosphate; Dihydroxyacetone phosphate; Glycerol 3-phosphate; Hydrogen Ion; Isododecanoyl-CoA; Isopentadecanoyl-CoA; LPA(i-12:0/0:0); NAD; NADH; PA(i-12:0/i-15:0); PG(i-12:0/i-15:0); PGP(i-12:0/i-15:0); Phosphate; Pyrophosphate; Water

Reactions and transport:
1. NADH + Dihydroxyacetone phosphate + Hydrogen Ion => NAD + Glycerol 3-phosphate; enzyme: Glycerol-3-phosphate dehydrogenase [NAD(+)], cytoplasmic (GPD1)
2. Isododecanoyl-CoA + Glycerol 3-phosphate => Coenzyme A + LPA(i-12:0/0:0); enzyme: Glycerol-3-phosphate acyltransferase 1, mitochondrial (GPAM)
3. LPA(i-12:0/0:0) + Isopentadecanoyl-CoA => Coenzyme A + PA(i-12:0/i-15:0); enzyme: 1-acyl-sn-glycerol-3-phosphate acyltransferase epsilon (AGPAT5)
4. Cytidine triphosphate + PA(i-12:0/i-15:0) => Pyrophosphate + CDP-DG(i-12:0/i-15:0); enzyme: Phosphatidate cytidylyltransferase 2 (CDS2); EC 2.7.7.41
5. Glycerol 3-phosphate + CDP-DG(i-12:0/i-15:0) => PGP(i-12:0/i-15:0) + Cytidine monophosphate; enzyme: CDP-diacylglycerol--glycerol-3-phosphate 3-phosphatidyltransferase, mitochondrial (PGS1); EC 2.7.8.5
6. PGP(i-12:0/i-15:0) + Water => PG(i-12:0/i-15:0) + Phosphate; enzyme: Phosphatidylglycerophosphatase and protein-tyrosine phosphatase 1 (PTPMT1)
7. PG(i-12:0/i-15:0) + CDP-DG(i-15:0/i-14:0) => Cytidine monophosphate + CL(i-12:0/i-15:0/i-15:0/i-14:0); enzyme: Cardiolipin synthase (CRLS1)

Linked pathways:
Glycolysis via Dihydroxyacetone phosphate

References:
PMID 16678169, PMID 21173190, PMID 22409430, PMID 18238778, PMID 16460752, PMID 24549054, PMID 7772607, PMID 14702039, PMID 17974005